One subsystem of 380_genome (pavan-kumar-s/community_modelling), a genome-scale metabolic model of an organism or community that the file does not name: 4 reactions and 2 genes.

1. D-fructose-1,6-bisphosphate D-glyceraldehyde-3-phosphate-lyase (glycerone-phosphate-forming), EC 4.1.2.13, 4.1.2.7
   D-fructose-1,6-bisphosphate ⇌ Glycerone-phosphate + Glyceraldehyde3-phosphate  (cytosol)
   Genes: NODE_14_4307_3426 or NODE_6_179200_180057

2. Sedoheptulose 1,7-bisphosphate D-glyceraldehyde-3-phosphate-lyase, EC 4.1.2.13, 4.1.2.7
   Sedoheptulose 1,7-bisphosphate ⇌ Glycerone-phosphate + D-Erythrose4-phosphate  (cytosol)
   Genes: NODE_14_4307_3426 or NODE_6_179200_180057

3. D-Fructose 1-phosphate D-glyceraldehyde-3-phosphate-lyase, EC 4.1.2.13, 4.1.2.7
   D-fructose-1-phosphate ⇌ Glycerone-phosphate + D-Glyceraldehyde  (cytosol)
   Genes: NODE_14_4307_3426 or NODE_6_179200_180057

4. beta-D-fructose-1,6-bisphosphate D-glyceraldehyde-3-phosphate-lyase (glycerone-phosphate-forming), EC 4.1.2.13, 4.1.2.7
   1,6-di-O-phosphonato-beta-D-fructofuranose ⇌ Glycerone-phosphate + Glyceraldehyde3-phosphate  (cytosol)
   Genes: NODE_14_4307_3426 or NODE_6_179200_180057

Genes: NODE_14_4307_3426, NODE_6_179200_180057

Subsystem: sedoheptulose bisphosphate bypass